A KEGG organism pathway
Organism: Chryseobacterium sp. 3008163 (Prokaryotes > Bacteria > Bacteroidota > Chryseobacterium)
Projected from a reference pathway through KEGG orthologs, so not all of it need apply to this organism.
Only part of this genome's gene assignments is listed here.

Reaction sequence 1 (genes listed for only part of it):
1. L-Tyrosine <=> 3-(4-Hydroxyphenyl)pyruvate. L-Tyrosine + 2-Oxoglutarate <=> 3-(4-Hydroxyphenyl)pyruvate + L-Glutamate (R00734, EC 2.6.1.1, 2.6.1.9). Catalysed by aspartate aminotransferase: EAG08_14920, EAG08_19975, EAG08_20455; histidinol-phosphate aminotransferase: hisC (EAG08_21145).
2. 3-(4-Hydroxyphenyl)pyruvate => Homogentisate. 3-(4-Hydroxyphenyl)pyruvate + Oxygen <=> Homogentisate + CO2 (R02521, EC 1.13.11.27). Catalysed by 4-hydroxyphenylpyruvate dioxygenase: hppD (EAG08_15950).
3. Homogentisate => 4-Maleylacetoacetate. Homogentisate + Oxygen <=> 4-Maleylacetoacetate (R02519, EC 1.13.11.5). Catalysed by homogentisate 1,2-dioxygenase: EAG08_15965.
4. 4-Maleylacetoacetate => 4-Fumarylacetoacetate. Reaction R03181.
5. 4-Fumarylacetoacetate => Acetoacetate + Fumarate. Acetoacetate + Fumarate <=> 4-Fumarylacetoacetate + H2O (R01364, EC 3.7.1.2). Catalysed by fumarylacetoacetase: fahA (EAG08_15940).

Further reactions:
- L-Tyrosine => 3,4-Dihydroxy-L-phenylalanine. L-Tyrosine + Oxygen <=> 3,4-Dihydroxy-L-phenylalanine + H2O (R00731, EC 1.14.18.1). Catalysed by tyrosinase: EAG08_03890.
- 5,6-Dihydroxyindole => Indole-5,6-quinone. 2 5,6-Dihydroxyindole + Oxygen <=> 2 Indole-5,6-quinone + 2 H2O (R04884, EC 1.14.18.1). Catalysed by tyrosinase: EAG08_03890.
- L-Tyrosine => Dopaquinone. 3,4-Dihydroxy-L-phenylalanine + L-Tyrosine + Oxygen <=> Dopaquinone + 3,4-Dihydroxy-L-phenylalanine + H2O (R02078, EC 1.14.18.1). Catalysed by tyrosinase: EAG08_03890.
- 3,4-Dihydroxyphenylethyleneglycol <=> 3,4-Dihydroxymandelaldehyde. 3,4-Dihydroxyphenylethyleneglycol + NAD+ <=> 3,4-Dihydroxymandelaldehyde + NADH + H+ (R04880, EC 1.1.1.1). Catalysed by alcohol dehydrogenase, propanol-preferring: adhP (EAG08_17350).

Name of this pathway: Tyrosine metabolism - Chryseobacterium sp. 3008163
KEGG pathway chrs00350
Class: Metabolism > Amino acid metabolism
